LF_bin_7_pep (JianfengLiu1/Biohydrogen_GEMs_iMeta): Alternate Carbon Metabolism
Organism: an organism or community that the file does not name
39 reactions and 20 genes.
The model file names no subsystems; reactions are grouped by the subsystem or pathway that their identifiers have in BiGG, VMH, KEGG or MetaCyc, so a group may be only a fragment of its pathway.

- 3-Hydroxypropanal + H+ + Nicotinamide adenine dinucleotide phosphate - reduced <=> 1,3-Propanediol + Nicotinamide adenine dinucleotide phosphate in the cytosol. 1,3-propanediol dehydrogenase, encoded by LF_bin_7_GM000597.
- Acetoacetate + Acetyl-CoA => Acetoacetyl-CoA + Acetate in the cytosol. Acetyl-CoA:acetoacetyl-CoA transferase (EC 2.8.3.8, 2.8.3.9), encoded by LF_bin_7_GM001300 or (LF_bin_7_GM001300 and LF_bin_7_GM001301).
- N-acetylmuramate 6-phosphate + H2O => N-Acetyl-D-glucosamine 6-phosphate + D-Lactate in the cytosol. N-acetylmuramate 6-phosphate hydrolase (EC 4.2.1.126), no gene assigned.
- D-Glyceraldehyde + H+ + Nicotinamide adenine dinucleotide - reduced <=> Glycerol + Nicotinamide adenine dinucleotide in the cytosol. Alcohol dehydrogenase (glycerol) (EC 1.1.1.21, 1.1.1.72), encoded by LF_bin_7_GM001060.
- Acetyl-CoA + Butyrate (n-C4:0) => Acetate + Butanoyl-CoA in the cytosol. Acetyl-CoA:butyrate-CoA transferase (EC 2.8.3.8), encoded by LF_bin_7_GM001300 or (LF_bin_7_GM001300 and LF_bin_7_GM001301).
- Dihydroxyacetone + Phosphoenolpyruvate => Dihydroxyacetone phosphate + Pyruvate in the cytosol. Dihydroxyacetone phosphotransferase (EC 2.7.1.121), encoded by LF_bin_7_GM001190.
- D-Tagatose 1,6-biphosphate <=> Dihydroxyacetone phosphate + Glyceraldehyde 3-phosphate in the cytosol. Tagatose-bisphosphate aldolase (EC 4.1.2.40), no gene assigned.
- ATP + D-Fructose 1-phosphate => ADP + D-Fructose 1,6-bisphosphate + H+ in the cytosol. Fructose-1-phosphate kinase (EC 2.7.1.56), no gene assigned.
- Galactitol 1-phosphate + Nicotinamide adenine dinucleotide <=> H+ + Nicotinamide adenine dinucleotide - reduced + D-Tagatose 6-phosphate in the cytosol. Galactitol-1-phosphate dehydrogenase (EC 1.1.1.251), no gene assigned.
- H+ + Hydroxypyruvate + Nicotinamide adenine dinucleotide - reduced => (R)-Glycerate + Nicotinamide adenine dinucleotide in the cytosol. Hydroxypyruvate reductase (NADH) (EC 1.1.1.26, 1.1.1.29, 1.1.1.81), encoded by LF_bin_7_GM000664 or LF_bin_7_GM000827.
- H+ + Hydroxypyruvate + Nicotinamide adenine dinucleotide phosphate - reduced => (R)-Glycerate + Nicotinamide adenine dinucleotide phosphate in the cytosol. Hydroxypyruvate reductase (NADPH) (EC 1.1.1.79, 1.1.1.81), encoded by LF_bin_7_GM000664.
- D-Mannitol 1-phosphate + Nicotinamide adenine dinucleotide <=> D-Fructose 6-phosphate + H+ + Nicotinamide adenine dinucleotide - reduced in the cytosol. Mannitol-1-phosphate 5-dehydrogenase (EC 1.1.1.17), no gene assigned.
- D-Mannose 6-phosphate <=> D-Fructose 6-phosphate in the cytosol. Mannose-6-phosphate isomerase (EC 5.3.1.8), encoded by LF_bin_7_GM000857 or LF_bin_7_GM000947.
- Succinyl-CoA => (S)-Methylmalonyl-CoA in the cytosol. Methylmalonyl-CoA mutase, encoded by LF_bin_7_GM000744.
- H+ + (S)-Methylmalonyl-CoA => CO2 + Propanoyl-CoA in the cytosol. Methylmalonyl-CoA decarboxylase (EC 4.1.1.41, 4.1.1.9), no gene assigned.
- Phosphate + Propanoyl-CoA => Coenzyme A + Propanoyl phosphate in the cytosol. Phosphate acetyltransferase (EC 2.3.1.222, 2.3.1.8), encoded by LF_bin_7_GM001125.
- ADP + Propanoyl phosphate <=> ATP + Propionate (n-C3:0) in the cytosol. Propionate kinase (EC 2.7.2.15), encoded by LF_bin_7_GM000091.
- (R)-Methylmalonyl-CoA <=> (S)-Methylmalonyl-CoA in the cytosol. Methylmalonyl-CoA epimerase (EC 5.1.99.1), encoded by LF_bin_7_GM000122.
- Succinyl-CoA => (R)-Methylmalonyl-CoA in the cytosol. Methylmalonyl-CoA mutase (EC 5.4.99.2), encoded by LF_bin_7_GM000744 or (LF_bin_7_GM000743 and LF_bin_7_GM000744).
- D-Mannose 1-phosphate <=> D-Mannose 6-phosphate in the cytosol. Phosphomannomutase (EC 5.4.2.8), encoded by LF_bin_7_GM001093 or LF_bin_7_GM001386.
- Alpha-D-Ribose 1-phosphate <=> Alpha-D-Ribose 5-phosphate in the cytosol. Phosphopentomutase (EC 5.4.2.2, 5.4.2.7), encoded by LF_bin_7_GM001093.
- 2-Deoxy-D-ribose 1-phosphate <=> 2-Deoxy-D-ribose 5-phosphate in the cytosol. Phosphopentomutase 2 (deoxyribose) (EC 5.4.2.7), no gene assigned.
- 2-Deoxy-D-ribose 5-phosphate => Acetaldehyde + Glyceraldehyde 3-phosphate in the cytosol. Deoxyribose-phosphate aldolase (EC 4.1.2.4), encoded by LF_bin_7_GM000100.
- Acetaldehyde + H2O + Nicotinamide adenine dinucleotide phosphate => Acetate + 2 H+ + Nicotinamide adenine dinucleotide phosphate - reduced in the cytosol. Aldehyde dehydrogenase (acetaldehyde, NADP) (EC 1.2.1.-, 1.2.1.4, 1.2.1.5), encoded by LF_bin_7_GM000597.
- ATP + D-Ribose => ADP + H+ + Alpha-D-Ribose 5-phosphate in the cytosol. Ribokinase (EC 2.7.1.15), no gene assigned.
- 2-Oxoglutarate + O2 + Taurine => Aminoacetaldehyde + CO2 + H+ + Sulfite + Succinate in the cytosol. Taurine dioxygenase (EC 1.14.11.17), no gene assigned.
- UDPglucose <=> UDPgalactose in the cytosol. UDPglucose 4-epimerase (EC 5.1.3.2), encoded by LF_bin_7_GM000512 or LF_bin_7_GM000865.
- Alpha-D-Galactose 1-phosphate + UDPglucose <=> D-Glucose 1-phosphate + UDPgalactose in the cytosol. UDPglucose--hexose-1-phosphate uridylyltransferase (EC 2.7.7.12), no gene assigned.
- Maltopentaose + Phosphate <=> D-Glucose 1-phosphate + Maltotetraose in the cytosol. Maltodextrin phosphorylase (maltopentaose) (EC 2.4.1.1), no gene assigned.
- Maltohexaose + Phosphate <=> D-Glucose 1-phosphate + Maltopentaose in the cytosol. Maltodextrin phosphorylase (maltohexaose) (EC 2.4.1.1), no gene assigned.
- Maltoheptaose + Phosphate <=> D-Glucose 1-phosphate + Maltohexaose in the cytosol. Maltodextrin phosphorylase (maltoheptaose) (EC 2.4.1.1), no gene assigned.
- D-Glucose 1-phosphate <=> D-Glucose 6-phosphate in the cytosol. Phosphoglucomutase (EC 5.4.2.2, 5.4.2.5, 5.4.2.8), encoded by LF_bin_7_GM001093.
- Maltose + Maltohexaose => D-Glucose + Maltoheptaose in the cytosol. Amylomaltase (maltohexaose) (EC 2.4.1.25), encoded by LF_bin_7_GM000142.
- H2O + Maltoheptaose => D-Glucose + Maltohexaose in the cytosol. Maltodextrin glucosidase (maltoheptaose) (EC 3.2.1.20), no gene assigned.
- Maltose + Maltopentaose => D-Glucose + Maltohexaose in the cytosol. Amylomaltase (maltopentaose) (EC 2.4.1.25), encoded by LF_bin_7_GM000142.
- Maltose + Maltotetraose => D-Glucose + Maltopentaose in the cytosol. Amylomaltase (maltotetraose) (EC 2.4.1.25), encoded by LF_bin_7_GM000142.
- H2O + Maltotetraose => D-Glucose + Maltotriose in the cytosol. Maltodextrin glucosidase (maltotetraose), no gene assigned.
- Maltose + Maltotriose => D-Glucose + Maltotetraose in the cytosol. Amylomaltase (maltotriose) (EC 2.4.1.25), encoded by LF_bin_7_GM000142.
- H2O + Maltotriose => D-Glucose + Maltose in the cytosol. Maltodextrin glucosidase (maltotriose) (EC 3.2.1.20), no gene assigned.